A KEGG organism pathway
Organism: Corynebacterium pseudotuberculosis PAT10 (Prokaryotes > Bacteria > Actinomycetota > Corynebacterium)
Projected from a reference pathway through KEGG orthologs, so not all of it need apply to this organism.

Genes
CpPAT10_1616: Single-strand binding protein [K03111]
ssb1 (CpPAT10_2037): Single-strand DNA-binding protein [K03111]
recF (CpPAT10_0004): Recombination protein F [K03629]
recO (CpPAT10_1522): DNA repair protein [K03584]
recR (CpPAT10_0147): Recombination protein recR [K06187]
recA (CpPAT10_1246): Recombinase A [K03553]
polA (CpPAT10_0927): DNA polymerase I [K02335; EC 2.7.7.7]
ruvA (CpPAT10_1171): Holliday junction ATP-dependent DNA helicase ruvA [K03550]
ruvB (CpPAT10_1170): Holliday junction ATP-dependent DNA helicase ruvB [K03551; EC 5.6.2.4]
ruvC (CpPAT10_1172): Crossover junction endodeoxyribonuclease ruvC [K01159; EC 3.1.21.10]
recG (CpPAT10_0916): ATP-dependent DNA helicase [K03655; EC 5.6.2.4]
dnaE (CpPAT10_1372): DNA polymerase III subunit alpha [K02337; EC 2.7.7.7]
dnaN (CpPAT10_0003): DNA polymerase III subunit beta [K02338; EC 2.7.7.7]
dnaX (CpPAT10_0145): DNA polymerase III subunit gamma/tau [K02343; EC 2.7.7.7]
holA (CpPAT10_1573): DNA polymerase III subunit delta [K02340; EC 2.7.7.7]
dnaX (CpPAT10_0234): DNA polymerase III subunit gamma/tau [K02341; EC 2.7.7.7]
dnaQ1 (CpPAT10_0158): DNA polymerase III subunit epsilon [K02342; EC 2.7.7.7]
dnaQ2 (CpPAT10_0865): DNA polymerase III subunit epsilon [K02342; EC 2.7.7.7]
dnaQ3 (CpPAT10_0898): DNA polymerase III subunit epsilon [K02342; EC 2.7.7.7]
CpPAT10_1364: DNA polymerase III PolC [K02342; EC 2.7.7.7]
priA (CpPAT10_1119): Primosomal protein N [K04066; EC 5.6.2.4]

Name of this pathway: Homologous recombination - Corynebacterium pseudotuberculosis PAT10
KEGG pathway cpz03440
Class: Genetic Information Processing > Replication and repair
